Biosynthesis of amino acids - Dolichospermum sp. UKL201
KEGG pathway doz01230
Organism: Dolichospermum sp. UKL201 (Prokaryotes > Bacteria > Cyanobacteriota > Dolichospermum)
Projected from a reference pathway through KEGG orthologs, so not all of it need apply to this organism.
Only part of this genome's gene assignments is listed here.
Class: Pathway map

## Ornithine biosynthesis, glutamate => ornithine (module M00028, complete in this genome)
Step 1: L-Glutamate => N-Acetyl-L-glutamate. Acetyl-CoA + L-Glutamate <=> CoA + N-Acetyl-L-glutamate (R00259, EC 2.3.1.1). Catalysed by glutamate N-acetyltransferase / amino-acid N-acetyltransferase: argJ (HEP80_02700).
Step 2: N-Acetyl-L-glutamate => N-Acetyl-L-glutamate 5-phosphate. ATP + N-Acetyl-L-glutamate <=> ADP + N-Acetyl-L-glutamate 5-phosphate (R02649, EC 2.7.2.8). Catalysed by acetylglutamate kinase: argB (HEP80_04790).
Step 3: N-Acetyl-L-glutamate 5-phosphate => N-Acetyl-L-glutamate 5-semialdehyde. Reaction R03443.
Step 4: N-Acetyl-L-glutamate 5-semialdehyde => N-Acetylornithine. Reaction R02283.
Step 5: N-Acetylornithine => L-Ornithine. N-Acetylornithine + L-Glutamate <=> L-Ornithine + N-Acetyl-L-glutamate (R02282, EC 2.3.1.35). Catalysed by glutamate N-acetyltransferase / amino-acid N-acetyltransferase: argJ.

## Pentose phosphate pathway, non-oxidative phase, fructose-6P => ribose-5P (module M00007, complete in this genome)
Step 1: D-Fructose 6-phosphate + D-Glyceraldehyde 3-phosphate <=> D-Erythrose 4-phosphate + D-Xylulose 5-phosphate (R01067, EC 2.2.1.1). Catalysed by transketolase: tkt (HEP80_24935).
Step 2: D-Erythrose 4-phosphate + D-Fructose 6-phosphate <=> Sedoheptulose 7-phosphate + D-Glyceraldehyde 3-phosphate. Reaction R08575.
Step 3: Sedoheptulose 7-phosphate + D-Glyceraldehyde 3-phosphate <=> D-Ribose 5-phosphate + D-Xylulose 5-phosphate (R01641, EC 2.2.1.1). Catalysed by transketolase: tkt.
Step 4: D-Xylulose 5-phosphate <=> D-Ribulose 5-phosphate. Reaction R01529.
Step 5: D-Ribulose 5-phosphate <=> D-Ribose 5-phosphate. D-Ribose 5-phosphate <=> D-Ribulose 5-phosphate (R01056, EC 5.3.1.6). Catalysed by ribose 5-phosphate isomerase A: rpiA (HEP80_17615).

## Proline biosynthesis, glutamate => proline (module M00015, complete in this genome)
Step 1: L-Glutamate => L-Glutamyl 5-phosphate. ATP + L-Glutamate <=> ADP + L-Glutamyl 5-phosphate (R00239, EC 2.7.2.11). Catalysed by glutamate 5-kinase: proB (HEP80_02070).
Step 2: L-Glutamyl 5-phosphate => L-Glutamate 5-semialdehyde. Reaction R03313.
Step 3: L-Glutamate 5-semialdehyde => (S)-1-Pyrroline-5-carboxylate. L-Glutamate 5-semialdehyde <=> (S)-1-Pyrroline-5-carboxylate + H2O (R03314). Non-enzymatic.
Step 4: (S)-1-Pyrroline-5-carboxylate => L-Proline. L-Proline + NADP+ <=> (S)-1-Pyrroline-5-carboxylate + NADPH + H+ (R01251, EC 1.5.1.2). Catalysed by pyrroline-5-carboxylate reductase: proC (HEP80_14200).

## Valine/isoleucine biosynthesis, pyruvate => valine / 2-oxobutanoate => isoleucine (module M00019, partly present)
Step 1: Pyruvate => (S)-2-Acetolactate. (S)-2-Acetolactate + CO2 <=> 2 Pyruvate (R00226, EC 2.2.1.6). Catalysed by acetolactate synthase I/III small subunit: ilvN (HEP80_11490).
Step 2: (S)-2-Acetolactate <=> 3-Hydroxy-3-methyl-2-oxobutanoic acid (R05071, EC 1.1.1.86). Catalysed by ketol-acid reductoisomerase: ilvC (HEP80_07345).
Step 3: 3-Hydroxy-3-methyl-2-oxobutanoic acid => (R)-2,3-Dihydroxy-3-methylbutanoate. (R)-2,3-Dihydroxy-3-methylbutanoate + NADP+ <=> 3-Hydroxy-3-methyl-2-oxobutanoic acid + NADPH + H+ (R04440, EC 1.1.1.86). Catalysed by ketol-acid reductoisomerase: ilvC.
- Alternative to steps 2-3: (S)-2-Acetolactate => (R)-2,3-Dihydroxy-3-methylbutanoate. (R)-2,3-Dihydroxy-3-methylbutanoate + NADP+ <=> (S)-2-Acetolactate + NADPH + H+ (R04439, EC 1.1.1.86). Catalysed by ketol-acid reductoisomerase: ilvC.
Step 4: (R)-2,3-Dihydroxy-3-methylbutanoate => 3-Methyl-2-oxobutanoic acid. (R)-2,3-Dihydroxy-3-methylbutanoate <=> 3-Methyl-2-oxobutanoic acid + H2O (R04441, EC 4.2.1.9). Catalysed by dihydroxy-acid dehydratase: ilvD (HEP80_20285).
Step 5: 3-Methyl-2-oxobutanoic acid <=> L-Valine. Reaction R01214.
Step 6: New starting compound: 2-Oxobutanoate => (S)-2-Aceto-2-hydroxybutanoate. Pyruvate + 2-Oxobutanoate <=> (S)-2-Aceto-2-hydroxybutanoate + CO2 (R08648, EC 2.2.1.6). Catalysed by acetolactate synthase I/III small subunit: ilvN.
Step 7: (S)-2-Aceto-2-hydroxybutanoate <=> (R)-3-Hydroxy-3-methyl-2-oxopentanoate (R05069, EC 1.1.1.86). Catalysed by ketol-acid reductoisomerase: ilvC.
Step 8: (R)-3-Hydroxy-3-methyl-2-oxopentanoate => (R)-2,3-Dihydroxy-3-methylpentanoate. (R)-2,3-Dihydroxy-3-methylpentanoate + NADP+ <=> (R)-3-Hydroxy-3-methyl-2-oxopentanoate + NADPH + H+ (R05068, EC 1.1.1.86). Catalysed by ketol-acid reductoisomerase: ilvC.
Step 9: (R)-2,3-Dihydroxy-3-methylpentanoate => (S)-3-Methyl-2-oxopentanoic acid. (R)-2,3-Dihydroxy-3-methylpentanoate <=> (S)-3-Methyl-2-oxopentanoic acid + H2O (R05070, EC 4.2.1.9). Catalysed by dihydroxy-acid dehydratase: ilvD.
Step 10: (S)-3-Methyl-2-oxopentanoic acid <=> L-Isoleucine. Reaction R02199.

## Histidine biosynthesis, PRPP => histidine (module M00026, partly present)
Step 1: 5-Phospho-alpha-D-ribose 1-diphosphate => 1-(5-Phospho-D-ribosyl)-ATP. 1-(5-Phospho-D-ribosyl)-ATP + Diphosphate <=> ATP + 5-Phospho-alpha-D-ribose 1-diphosphate (R01071, EC 2.4.2.17). Catalysed by ATP phosphoribosyltransferase: HEP80_00930.
Step 2: 1-(5-Phospho-D-ribosyl)-ATP => Phosphoribosyl-AMP. Reaction R04035.
Step 3: Phosphoribosyl-AMP => 5-(5-Phospho-D-ribosylaminoformimino)-1-(5-phosphoribosyl)-imidazole-4-carboxamide. Phosphoribosyl-AMP + H2O <=> 5-(5-Phospho-D-ribosylaminoformimino)-1-(5-phosphoribosyl)-imidazole-4-carboxamide (R04037, EC 3.5.4.19). Catalysed by phosphoribosyl-AMP cyclohydrolase: hisI (HEP80_11195).
Step 4: 5-(5-Phospho-D-ribosylaminoformimino)-1-(5-phosphoribosyl)-imidazole-4-carboxamide <=> N-(5'-Phospho-D-1'-ribulosylformimino)-5-amino-1-(5''-phospho-D-ribosyl)-4-imidazolecarboxamide (R04640, EC 5.3.1.16). Catalysed by phosphoribosylformimino-5-aminoimidazole carboxamide ribotide isomerase: hisA (HEP80_11885).
Step 5: N-(5'-Phospho-D-1'-ribulosylformimino)-5-amino-1-(5''-phospho-D-ribosyl)-4-imidazolecarboxamide => D-erythro-1-(Imidazol-4-yl)glycerol 3-phosphate. N-(5'-Phospho-D-1'-ribulosylformimino)-5-amino-1-(5''-phospho-D-ribosyl)-4-imidazolecarboxamide + L-Glutamine <=> D-erythro-1-(Imidazol-4-yl)glycerol 3-phosphate + 1-(5'-Phosphoribosyl)-5-amino-4-imidazolecarboxamide + L-Glutamate (R04558, EC 4.3.2.10). Catalysed by imidazole glycerol-phosphate synthase subunit HisF: hisF (HEP80_18960); imidazole glycerol-phosphate synthase subunit HisH: hisH (HEP80_10080).
Step 6: D-erythro-1-(Imidazol-4-yl)glycerol 3-phosphate => 3-(Imidazol-4-yl)-2-oxopropyl phosphate. D-erythro-1-(Imidazol-4-yl)glycerol 3-phosphate <=> 3-(Imidazol-4-yl)-2-oxopropyl phosphate + H2O (R03457, EC 4.2.1.19). Catalysed by imidazoleglycerol-phosphate dehydratase: hisB (HEP80_12880).
Step 7: 3-(Imidazol-4-yl)-2-oxopropyl phosphate => L-Histidinol phosphate. Reaction R03243.
Step 8: L-Histidinol phosphate => L-Histidinol. Reaction R03013.
Step 9: L-Histidinol => L-Histidinal. L-Histidinol + NAD+ <=> L-Histidinal + NADH + H+ (R03012, EC 1.1.1.23). Catalysed by histidinol dehydrogenase: hisD (HEP80_17080).
Step 10: L-Histidinal => L-Histidine. L-Histidinal + H2O + NAD+ <=> L-Histidine + NADH + H+ (R01163, EC 1.1.1.23). Catalysed by histidinol dehydrogenase: hisD.

## Shikimate pathway, phosphoenolpyruvate + erythrose-4P => chorismate (module M00022, partly present)
Step 1: Phosphoenolpyruvate + D-Erythrose 4-phosphate => 2-Dehydro-3-deoxy-D-arabino-heptonate 7-phosphate. Phosphoenolpyruvate + D-Erythrose 4-phosphate + H2O <=> 2-Dehydro-3-deoxy-D-arabino-heptonate 7-phosphate + Orthophosphate (R01826, EC 2.5.1.54). Catalysed by 3-deoxy-7-phosphoheptulonate synthase: aroF (HEP80_21445).
Step 2: 2-Dehydro-3-deoxy-D-arabino-heptonate 7-phosphate => 3-Dehydroquinate. Reaction R03083.
Step 3: 3-Dehydroquinate => 3-Dehydroshikimate. 3-Dehydroquinate <=> 3-Dehydroshikimate + H2O (R03084, EC 4.2.1.10). Catalysed by 3-dehydroquinate dehydratase II: aroQ (HEP80_22410).
Step 4: 3-Dehydroshikimate => Shikimate. Reaction R02413.
Step 5: Shikimate => Shikimate 3-phosphate. Reaction R02412.
Step 6: Shikimate 3-phosphate => 5-O-(1-Carboxyvinyl)-3-phosphoshikimate. Phosphoenolpyruvate + Shikimate 3-phosphate <=> Orthophosphate + 5-O-(1-Carboxyvinyl)-3-phosphoshikimate (R03460, EC 2.5.1.19). Catalysed by 3-phosphoshikimate 1-carboxyvinyltransferase: aroA (HEP80_00980).
Step 7: 5-O-(1-Carboxyvinyl)-3-phosphoshikimate => Chorismate. 5-O-(1-Carboxyvinyl)-3-phosphoshikimate <=> Chorismate + Orthophosphate (R01714, EC 4.2.3.5). Catalysed by chorismate synthase: aroC (HEP80_13880).

## Phenylalanine biosynthesis, chorismate => phenylpyruvate => phenylalanine (module M00024, partly present)
Step 1: Chorismate <=> Prephenate (R01715, EC 5.4.99.5). Catalysed by chorismate mutase: aroH (HEP80_18315).
Step 2: Prephenate => Phenylpyruvate. Prephenate <=> Phenylpyruvate + H2O + CO2 (R01373, EC 4.2.1.51). Catalysed by prephenate dehydratase: pheA (HEP80_10100).
Step 3: Phenylpyruvate => L-Phenylalanine. L-Phenylalanine + 2-Oxoglutarate <=> Phenylpyruvate + L-Glutamate (R00694, EC 2.6.1.1). Catalysed by aspartate aminotransferase: HEP80_07460.

## Isoleucine biosynthesis, pyruvate => 2-oxobutanoate (module M00535, partly present)
Step 1: Pyruvate => (R)-2-Methylmalate. Reaction R07399.
Step 2: (R)-2-Methylmalate => 2-Methylmaleate. (R)-2-Methylmalate <=> 2-Methylmaleate + H2O (R03896, EC 4.2.1.35). Catalysed by 3-isopropylmalate/(R)-2-methylmalate dehydratase large subunit: leuC (HEP80_10845); 3-isopropylmalate/(R)-2-methylmalate dehydratase small subunit: leuD (HEP80_10850).
Step 3: 2-Methylmaleate => D-erythro-3-Methylmalate. 2-Methylmaleate + H2O <=> D-erythro-3-Methylmalate (R03898, EC 4.2.1.35). Catalysed by 3-isopropylmalate/(R)-2-methylmalate dehydratase large subunit: leuC; 3-isopropylmalate/(R)-2-methylmalate dehydratase small subunit: leuD.
Step 4: D-erythro-3-Methylmalate => 2-Oxobutanoate. 2-Oxobutanoate + CO2 + NADH + H+ <=> D-erythro-3-Methylmalate + NAD+ (R00994, EC 1.1.1.85). Catalysed by 3-isopropylmalate dehydrogenase: leuB (HEP80_09595).

## Arginine biosynthesis, ornithine => arginine (module M00844, partly present)
Step 1: Carbamoyl phosphate + L-Ornithine => L-Citrulline. Carbamoyl phosphate + L-Ornithine <=> Orthophosphate + L-Citrulline (R01398, EC 2.1.3.3). Catalysed by ornithine carbamoyltransferase: argF (HEP80_21225).
Step 2: L-Citrulline + L-Aspartate => N-(L-Arginino)succinate. Reaction R01954.
Step 3: N-(L-Arginino)succinate => L-Arginine + Fumarate. N-(L-Arginino)succinate <=> Fumarate + L-Arginine (R01086, EC 4.3.2.1). Catalysed by argininosuccinate lyase: argH (HEP80_15650).

## Further reactions
- L-Aspartate => 4-Phospho-L-aspartate. ATP + L-Aspartate <=> ADP + 4-Phospho-L-aspartate (R00480, EC 2.7.2.4). Catalysed by aspartate kinase: HEP80_23315.
- L-Aspartate 4-semialdehyde => (2S,4S)-4-Hydroxy-2,3,4,5-tetrahydrodipicolinate. L-Aspartate 4-semialdehyde + Pyruvate <=> (2S,4S)-4-Hydroxy-2,3,4,5-tetrahydrodipicolinate + H2O (R10147, EC 4.3.3.7). Catalysed by 4-hydroxy-tetrahydrodipicolinate synthase: dapA (HEP80_01190).
- L-Homocysteine => L-Methionine. 5-Methyltetrahydrofolate + L-Homocysteine <=> Tetrahydrofolate + L-Methionine (R00946, EC 2.1.1.13). Catalysed by 5-methyltetrahydrofolate--homocysteine methyltransferase: metH (HEP80_12130).
- 2,3,4,5-Tetrahydrodipicolinate => LL-2,6-Diaminoheptanedioate. LL-2,6-Diaminoheptanedioate + 2-Oxoglutarate <=> 2,3,4,5-Tetrahydrodipicolinate + L-Glutamate + H2O (R07613, EC 2.6.1.83). Catalysed by LL-diaminopimelate aminotransferase: HEP80_13810.
- D-Glyceraldehyde 3-phosphate <=> 3-Phospho-D-glyceroyl phosphate. D-Glyceraldehyde 3-phosphate + Orthophosphate + NAD+ <=> 3-Phospho-D-glyceroyl phosphate + NADH + H+ (R01061, EC 1.2.1.12). Catalysed by glyceraldehyde 3-phosphate dehydrogenase (phosphorylating): gap (HEP80_06465).
- 2-Phospho-D-glycerate <=> Phosphoenolpyruvate. 2-Phospho-D-glycerate <=> Phosphoenolpyruvate + H2O (R00658, EC 4.2.1.11). Catalysed by enolase 1/2/3: eno (HEP80_16100).
- L-Threonine => 2-Oxobutanoate. L-Threonine <=> 2-Oxobutanoate + Ammonia (R00996, EC 4.3.1.19). Catalysed by threonine dehydratase: ilvA (HEP80_19105).
- Chorismate => Anthranilate. Chorismate + Ammonia <=> Anthranilate + Pyruvate + H2O (R00985, EC 4.1.3.27). Catalysed by anthranilate synthase component I: trpE (HEP80_23495).
- Chorismate => Anthranilate. Chorismate + L-Glutamine <=> Anthranilate + Pyruvate + L-Glutamate (R00986, EC 4.1.3.27). Catalysed by anthranilate synthase component I: trpE.
- Indoleglycerol phosphate => L-Tryptophan. L-Serine + Indoleglycerol phosphate <=> L-Tryptophan + D-Glyceraldehyde 3-phosphate + H2O (R02722, EC 4.2.1.20). Catalysed by tryptophan synthase alpha chain: trpA (HEP80_03990).
- D-Fructose 1,6-bisphosphate <=> D-Glyceraldehyde 3-phosphate. D-Fructose 1,6-bisphosphate <=> Glycerone phosphate + D-Glyceraldehyde 3-phosphate (R01068, EC 4.1.2.13). Catalysed by fructose-bisphosphate aldolase, class II: fba (HEP80_13255).
- 3-Phospho-D-glycerate <=> 3-Phosphonooxypyruvate. 3-Phospho-D-glycerate + NAD+ <=> 3-Phosphonooxypyruvate + NADH + H+ (R01513, EC 1.1.1.95). Catalysed by D-3-phosphoglycerate dehydrogenase / 2-oxoglutarate reductase: HEP80_08485.
- 3-(4-Hydroxyphenyl)pyruvate => L-Tyrosine. L-Tyrosine + 2-Oxoglutarate <=> 3-(4-Hydroxyphenyl)pyruvate + L-Glutamate (R00734, EC 2.6.1.1). Catalysed by aspartate aminotransferase: HEP80_07460.
- Citrate <=> Isocitrate (R01324, EC 4.2.1.3). Catalysed by aconitate hydratase 2 / 2-methylisocitrate dehydratase: acnB (HEP80_13655).
- L-Arogenate => L-Phenylalanine. L-Arogenate <=> L-Phenylalanine + H2O + CO2 (R00691, EC 4.2.1.51). Catalysed by prephenate dehydratase: pheA.
- L-Serine => O-Acetyl-L-serine. L-Serine + Acetyl-CoA <=> O-Acetyl-L-serine + CoA (R00586, EC 2.3.1.30). Catalysed by serine O-acetyltransferase: cysE (HEP80_13175), cysE (HEP80_19090).
- alpha-Isopropylmalate => (2R,3S)-3-Isopropylmalate. (2R,3S)-3-Isopropylmalate <=> alpha-Isopropylmalate (R10170, EC 4.2.1.33). Catalysed by 3-isopropylmalate/(R)-2-methylmalate dehydratase large subunit: leuC; 3-isopropylmalate/(R)-2-methylmalate dehydratase small subunit: leuD.
- (2R,3S)-3-Isopropylmalate => 4-Methyl-2-oxopentanoate. (2R,3S)-3-Isopropylmalate + NAD+ <=> 4-Methyl-2-oxopentanoate + CO2 + NADH + H+ (R10052, EC 1.1.1.85). Catalysed by 3-isopropylmalate dehydrogenase: leuB.
- L-Aspartate <=> Oxaloacetate. L-Aspartate + 2-Oxoglutarate <=> Oxaloacetate + L-Glutamate (R00355, EC 2.6.1.1). Catalysed by aspartate aminotransferase: HEP80_07460.
- L-Aspartate => L-Asparagine. ATP + L-Aspartate + L-Glutamine + H2O <=> AMP + Diphosphate + L-Asparagine + L-Glutamate (R00578, EC 6.3.5.4). Catalysed by asparagine synthase (glutamine-hydrolysing): HEP80_06425.
- L-Glutamate => L-Glutamine. ATP + L-Glutamate + Ammonia <=> ADP + Orthophosphate + L-Glutamine (R00253, EC 6.3.1.2). Catalysed by glutamine synthetase: glnA (HEP80_02720).
- L-Serine => Pyruvate. L-Serine <=> Pyruvate + Ammonia (R00220, EC 4.3.1.19). Catalysed by threonine dehydratase: ilvA.
- (S)-1-Pyrroline-5-carboxylate => L-Proline. L-Proline + NAD+ <=> (S)-1-Pyrroline-5-carboxylate + NADH + H+ (R01248, EC 1.5.1.2). Catalysed by pyrroline-5-carboxylate reductase: proC.
- L-Histidinol => L-Histidine. L-Histidinol + 2 NAD+ + H2O <=> L-Histidine + 2 NADH + 2 H+ (R01158, EC 1.1.1.23). Catalysed by histidinol dehydrogenase: hisD.

## Modules complete in this genome
- Lysine biosynthesis, DAP aminotransferase pathway, aspartate => lysine (M00527)
- Cysteine biosynthesis, serine => cysteine (M00021)
- Ornithine biosynthesis, glutamate => ornithine (M00028)
- Citrate cycle, first carbon oxidation, oxaloacetate => 2-oxoglutarate (M00010)
- Glycolysis, core module involving three-carbon compounds (M00002)
- Pentose phosphate pathway, non-oxidative phase, fructose-6P => ribose-5P (M00007)
- Proline biosynthesis, glutamate => proline (M00015)
- Leucine biosynthesis, 2-oxoisovalerate => 2-oxoisocaproate (M00432)
